AGORA2 Staphylococcus aureus M1374: Nucleotide salvage pathway
Organism: Staphylococcus aureus M1374
4 reactions and 4 genes.

1. Adenine Phosphoribosyltransferase (ADPT), EC 2.4.2.7, 2.4.2.8
   Adenine + 5-Phospho-alpha-D-ribose 1-diphosphate => AMP + Diphosphate  (cytosol)
   Genes: WWO_RS11685

2. Guanine Phosphoribosyltransferase (GUAPRT), EC 2.4.2.22, 2.4.2.7, 2.4.2.8
   Guanine + 5-Phospho-alpha-D-ribose 1-diphosphate => GMP + Diphosphate  (cytosol)
   Genes: WWO_RS06305

3. Hypoxanthine Phosphoribosyltransferase (Hypoxanthine) (HXPRT), EC 2.4.2.8
   Hypoxanthine + 5-Phospho-alpha-D-ribose 1-diphosphate => IMP + Diphosphate  (cytosol)
   Genes: WWO_RS06305

4. uracil phosphoribosyltransferase (UPPRT), EC 2.4.2.9
   5-Phospho-alpha-D-ribose 1-diphosphate + uracil => Diphosphate + UMP  (cytosol)
   Genes: WWO_RS09535 and (WWO_RS14360 or WWO_RS09535)

Genes: WWO_RS11685, WWO_RS06305, WWO_RS09535, WWO_RS14360